Ascorbate and aldarate metabolism in Klebsiella pneumoniae PR04
Subsystem of AGORA2 Klebsiella pneumoniae PR04, a genome-scale metabolic model of Klebsiella pneumoniae PR04, version 2.01. It holds 8 reactions and 14 genes.
Reactions are grouped by the subsystem they have in other AGORA2 strains.

- L-ascorbate-6-phosphate + H2O → 3-keto-L-gulonate-6-phosphate + H+ in the cytoplasm. L-ascorbate 6-phosphate lactonase (EC 3.1.1.-), encoded by G421_RS11265. MetaNetX MNXR68413.
- 2,5-diketo-D-gluconate + H+ + NADPH ⇌ 5-Dehydro-D-gluconate + NADP+ in the cytoplasm. 2,5-diketo-D-gluconate reductase (NADPH), encoded by WP_004194026.1 or WP_002908285.1.
- D-Galactarate → 5-Dehydro-4-deoxy-D-glucarate + H2O in the cytoplasm. galactarate dehydratase (EC 4.2.1.42), encoded by G421_RS03050 or G421_RS20090 or G421_RS06540 or WP_004181645.1. MetaNetX MNXR2498.
- 5-Dehydro-4-deoxy-D-glucarate → 2-Hydroxy-3-oxopropanoate + Pyruvate in the cytoplasm. 5-dehydro-4-deoxyglucarate aldolase (EC 4.1.2.20), encoded by G421_RS03035. MetaNetX MNXR2674.
- 2-Hydroxy-3-oxopropanoate + Pyruvate ⇌ 2-Dehydro-3-deoxy-D-glucarate in the cytoplasm. 2-dehydro-3-deoxyglucarate aldolase (EC 4.1.2.20), encoded by G421_RS03035. MetaNetX MNXR6097.
- D-glucarate(2-) → 5-Dehydro-4-deoxy-D-glucarate + H2O in the cytoplasm. glucarate dehydratase (EC 4.2.1.40), encoded by WP_038807601.1 or WP_002915224.1 or G421_RS04730 or WP_002892496.1 or WP_004192343.1. MetaNetX MNXR2675.
- D-glucarate(2-) → 2-Dehydro-3-deoxy-D-glucarate + H2O in the cytoplasm. D-glucarate hydro-lyase (EC 4.2.1.40), encoded by WP_002915224.1 or G421_RS04730 or WP_038807601.1 or WP_004192343.1 or WP_002892496.1. MetaNetX MNXR17798.
- L-gulono-1,4-lactone + H2O ⇌ L-gulonate + H+ in the cytoplasm. L-Gulono-1,4-lactone lactonohydrolase, encoded by WP_002889433.1.

Genes: G421_RS03035, G421_RS11265, WP_004194026.1, WP_002908285.1, G421_RS03050, G421_RS20090, G421_RS06540, WP_004181645.1, WP_038807601.1, WP_002915224.1, G421_RS04730, WP_002892496.1, WP_004192343.1, WP_002889433.1